Pathway: Biosynthesis of secondary metabolites - Saccoglossus kowalevskii (acorn worm) (part 1 of 2)
KEGG pathway sko01110
Organism: Saccoglossus kowalevskii (acorn worm) (Eukaryotes > Animals > other Deuterostomes > Hemichordates)
Derived from the reference map by orthology, which does not show that the pathway is active here.
Class: Pathway map

## C5 isoprenoid biosynthesis, mevalonate pathway (module M00095, complete in this genome)
(1) Acetyl-CoA <=> Acetoacetyl-CoA. 2 Acetyl-CoA <=> CoA + Acetoacetyl-CoA (R00238, EC 2.3.1.16, 2.3.1.9). Catalysed by acetyl-CoA C-acetyltransferase: 100367710, 100375420; acetyl-CoA acyltransferase 2: 100367814; acetyl-CoA acyltransferase 1: 100372855.
(2) Acetoacetyl-CoA + Acetyl-CoA <=> (S)-3-Hydroxy-3-methylglutaryl-CoA. (S)-3-Hydroxy-3-methylglutaryl-CoA + CoA <=> Acetyl-CoA + H2O + Acetoacetyl-CoA (R01978, EC 2.3.3.10). Catalysed by hydroxymethylglutaryl-CoA synthase: 100375733, 100377388.
(3) (S)-3-Hydroxy-3-methylglutaryl-CoA <=> (R)-Mevalonate. (R)-Mevalonate + CoA + 2 NADP+ <=> (S)-3-Hydroxy-3-methylglutaryl-CoA + 2 NADPH + 2 H+ (R02082, EC 1.1.1.34). Catalysed by hydroxymethylglutaryl-CoA reductase (NADPH): 100369866.
(4) (R)-Mevalonate <=> (R)-5-Phosphomevalonate. ATP + (R)-Mevalonate <=> ADP + (R)-5-Phosphomevalonate (R02245, EC 2.7.1.36). Catalysed by mevalonate kinase: 102805391.
(5) (R)-5-Phosphomevalonate <=> (R)-5-Diphosphomevalonate. ATP + (R)-5-Phosphomevalonate <=> ADP + (R)-5-Diphosphomevalonate (R03245, EC 2.7.4.2). Catalysed by phosphomevalonate kinase: 100372755.
(6) (R)-5-Diphosphomevalonate <=> Isopentenyl diphosphate. ATP + (R)-5-Diphosphomevalonate <=> ADP + Orthophosphate + Isopentenyl diphosphate + CO2 (R01121, EC 4.1.1.33). Catalysed by diphosphomevalonate decarboxylase: 100371618.
(7) Isopentenyl diphosphate <=> Dimethylallyl diphosphate (R01123, EC 5.3.3.2). Catalysed by isopentenyl-diphosphate Delta-isomerase: 100371937.

## C10-C20 isoprenoid biosynthesis, non-plant eukaryotes (module M00367, complete in this genome)
(1) Dimethylallyl diphosphate + Isopentenyl diphosphate <=> Geranyl diphosphate. Dimethylallyl diphosphate + Isopentenyl diphosphate <=> Diphosphate + Geranyl diphosphate (R01658, EC 2.5.1.1). Catalysed by farnesyl diphosphate synthase: 102802847; geranylgeranyl diphosphate synthase, type III: 100371847.
(2) Geranyl diphosphate + Isopentenyl diphosphate <=> trans,trans-Farnesyl diphosphate. Geranyl diphosphate + Isopentenyl diphosphate <=> Diphosphate + trans,trans-Farnesyl diphosphate (R02003, EC 2.5.1.10). Catalysed by farnesyl diphosphate synthase: 102802847; geranylgeranyl diphosphate synthase, type III: 100371847.
(3) trans,trans-Farnesyl diphosphate + Isopentenyl diphosphate <=> Geranylgeranyl diphosphate. trans,trans-Farnesyl diphosphate + Isopentenyl diphosphate <=> Diphosphate + Geranylgeranyl diphosphate (R02061, EC 2.5.1.29). Catalysed by geranylgeranyl diphosphate synthase, type III: 100371847.

## Photorespiration (module M00532, partly present)
(1) D-Ribulose 1,5-bisphosphate <=> 2-Phosphoglycolate + 3-Phospho-D-glycerate. Reaction R03140. No gene is listed for this step.
(2) 2-Phosphoglycolate <=> Glycolate. 2-Phosphoglycolate + H2O <=> Glycolate + Orthophosphate (R01334, EC 3.1.3.18). Catalysed by phosphoglycolate phosphatase: 100370205, 100375890, 102806227.
(3) Glycolate + Oxygen <=> Glyoxylate + Hydrogen peroxide (R00475, EC 1.1.3.15). Catalysed by (S)-2-hydroxy-acid oxidase: 100368471, 100368522, 100368626, 100368676, 100368780, 100371318, 100371758, 100376613, 100377076, 100377536, 102806047, 102810385.
(4) Hydrogen peroxide <=> Oxygen. 2 Hydrogen peroxide <=> Oxygen + 2 H2O (R00009, EC 1.11.1.6). Catalysed by catalase: cat (100303512).
(5) From the product of step 3: Glyoxylate + L-Glutamate <=> 2-Oxoglutarate + Glycine. Glycine + 2-Oxoglutarate <=> Glyoxylate + L-Glutamate (R00372, EC 2.6.1.44). Catalysed by alanine-glyoxylate transaminase / serine-glyoxylate transaminase / serine-pyruvate transaminase: 100374584.
- Alternative to step 5: Glyoxylate => Glycine. L-Alanine + Glyoxylate <=> Pyruvate + Glycine (R00369, EC 2.6.1.44). Catalysed by alanine-glyoxylate transaminase / serine-glyoxylate transaminase / serine-pyruvate transaminase: 100374584.
(6) Glycine <=> L-Serine. 5,10-Methylenetetrahydrofolate + Glycine + H2O <=> Tetrahydrofolate + L-Serine (R00945, EC 2.1.2.1). Catalysed by glycine hydroxymethyltransferase: 100371236, 100379038.
(7) L-Serine + Glyoxylate <=> Hydroxypyruvate + Glycine (R00588, EC 2.6.1.45). Catalysed by alanine-glyoxylate transaminase / serine-glyoxylate transaminase / serine-pyruvate transaminase: 100374584.
(8) Hydroxypyruvate <=> D-Glycerate. D-Glycerate + NAD+ <=> Hydroxypyruvate + NADH + H+ (R01388, EC 1.1.1.81). Catalysed by glyoxylate/hydroxypyruvate reductase: 100375265. Alternatively: D-Glycerate + NADP+ <=> Hydroxypyruvate + NADPH + H+ (R01392, EC 1.1.1.79, 1.1.1.81). Catalysed by glyoxylate/hydroxypyruvate reductase: 100375265.
(9) D-Glycerate <=> 3-Phospho-D-glycerate. Reaction R01514. No gene is listed for this step.
(10) From the product of step 7: Glycine <=> Ammonia. Glycine + Tetrahydrofolate + NAD+ <=> 5,10-Methylenetetrahydrofolate + Ammonia + CO2 + NADH + H+ (R01221, EC 1.4.1.27). Catalysed by glycine cleavage system P protein (glycine dehydrogenase): 100366996; dihydrolipoyl dehydrogenase: 100375492; glycine cleavage system T protein (aminomethyltransferase): 100379028.

## Heme biosynthesis, plants and bacteria, glutamate => heme (module M00121, partly present)
(1) L-Glutamate <=> L-Glutamyl-tRNA(Glu). tRNA(Glu) + L-Glutamate + ATP <=> L-Glutamyl-tRNA(Glu) + Diphosphate + AMP (R05578, EC 6.1.1.17). Catalysed by glutamyl-tRNA synthetase: 102802772; bifunctional glutamyl/prolyl-tRNA synthetase: 100376708.
(2) L-Glutamyl-tRNA(Glu) <=> (S)-4-Amino-5-oxopentanoate. Reaction R04109. No gene is listed for this step.
(3) (S)-4-Amino-5-oxopentanoate <=> 5-Aminolevulinate. Reaction R02272. No gene is listed for this step.
(4) 5-Aminolevulinate <=> Porphobilinogen. 2 5-Aminolevulinate <=> Porphobilinogen + 2 H2O (R00036, EC 4.2.1.24). Catalysed by porphobilinogen synthase: 100375745.
(5) Porphobilinogen <=> Hydroxymethylbilane. 4 Porphobilinogen + H2O <=> Hydroxymethylbilane + 4 Ammonia (R00084, EC 2.5.1.61). Catalysed by hydroxymethylbilane synthase: 102803671.
(6) Hydroxymethylbilane <=> Uroporphyrinogen III. Reaction R03165. No gene is listed for this step.
(7) Uroporphyrinogen III <=> Coproporphyrinogen III. Uroporphyrinogen III <=> Coproporphyrinogen III + 4 CO2 (R03197, EC 4.1.1.37). Catalysed by uroporphyrinogen decarboxylase: 100372629.
(8) Coproporphyrinogen III <=> Protoporphyrinogen IX. Coproporphyrinogen III + Oxygen <=> Protoporphyrinogen IX + 2 CO2 + 2 H2O (R03220, EC 1.3.3.3). Catalysed by coproporphyrinogen III oxidase: 100367799.
(9) Protoporphyrinogen IX <=> Protoporphyrin. Protoporphyrinogen IX + 3 Oxygen <=> Protoporphyrin + 3 Hydrogen peroxide (R03222, EC 1.3.3.4). Catalysed by protoporphyrinogen/coproporphyrinogen III oxidase: 100369510.
(10) Protoporphyrin <=> Heme. Protoporphyrin + Fe2+ <=> Heme + 2 H+ (R00310, EC 4.98.1.1). Catalysed by protoporphyrin/coproporphyrin ferrochelatase: 100376967.

## Glyoxylate cycle (module M00012, partly present)
(1) Acetyl-CoA + Oxaloacetate <=> Citrate. Citrate + CoA <=> Acetyl-CoA + H2O + Oxaloacetate (R00351, EC 2.3.3.1). Catalysed by citrate synthase: 100373446, 100376089.
(2) Citrate <=> cis-Aconitate. Citrate <=> cis-Aconitate + H2O (R01325, EC 4.2.1.3). Catalysed by aconitate hydratase: ACO1 (100368089), 100372066.
(3) cis-Aconitate <=> Isocitrate. Isocitrate <=> cis-Aconitate + H2O (R01900, EC 4.2.1.3). Catalysed by aconitate hydratase: ACO1, 100372066.
(4) Isocitrate <=> Glyoxylate. Reaction R00479. No gene is listed for this step.
(5) Acetyl-CoA + Glyoxylate => (S)-Malate. Reaction R00472 or R00473 then R10612. No gene is listed for this step.
(6) (S)-Malate <=> Oxaloacetate. (S)-Malate + NAD+ <=> Oxaloacetate + NADH + H+ (R00342, EC 1.1.1.37). Catalysed by malate dehydrogenase: 100375508; malate dehydrogenase: 100374306.

## Ornithine-ammonia cycle (module M00978, partly present)
(1) Ammonia <=> L-Glutamine. ATP + L-Glutamate + Ammonia <=> ADP + Orthophosphate + L-Glutamine (R00253, EC 6.3.1.2). Catalysed by glutamine synthetase: 100375536, 100375830, 100376272.
(2) L-Glutamine <=> Carbamoyl phosphate. 2 ATP + L-Glutamine + HCO3- + H2O <=> 2 ADP + Orthophosphate + L-Glutamate + Carbamoyl phosphate (R00575, EC 6.3.5.5). Catalysed by carbamoyl-phosphate synthase / aspartate carbamoyltransferase / dihydroorotase: 100373224.
(3) Carbamoyl phosphate <=> L-Citrulline. Reaction R01398. No gene is listed for this step.
(4) L-Citrulline <=> N-(L-Arginino)succinate. ATP + L-Citrulline + L-Aspartate <=> AMP + Diphosphate + N-(L-Arginino)succinate (R01954, EC 6.3.4.5). Catalysed by argininosuccinate synthase: 100367440.
(5) N-(L-Arginino)succinate <=> L-Arginine. N-(L-Arginino)succinate <=> Fumarate + L-Arginine (R01086, EC 4.3.2.1). Catalysed by argininosuccinate lyase: 100369897.
(6) L-Arginine <=> CO2 + Ammonia. Reaction R13308. No gene is listed for this step.

## Further reactions
- Obtusifoliol <=> 4alpha-Methyl-5alpha-ergosta-8,14,24(28)-trien-3beta-ol. Obtusifoliol + 3 [Reduced NADPH---hemoprotein reductase] + 3 Oxygen <=> 4alpha-Methyl-5alpha-ergosta-8,14,24(28)-trien-3beta-ol + Formate + 3 [Oxidized NADPH---hemoprotein reductase] + 4 H2O (R05731, EC 1.14.14.154). Catalysed by sterol 14alpha-demethylase: 100367489.
- 4alpha-Methylfecosterol <=> 24-Methylenelophenol (R07484, EC 5.3.3.5). Catalysed by cholestenol Delta-isomerase: 100371931.
- Delta7-Avenasterol <=> 5-Dehydroavenasterol. Delta7-Avenasterol + 2 Ferrocytochrome b5 + Oxygen + 2 H+ <=> 5-Dehydroavenasterol + 2 Ferricytochrome b5 + 2 H2O (R07486, EC 1.14.19.20). Catalysed by Delta7-sterol 5-desaturase: 100375039.
- 5-Dehydroavenasterol <=> Isofucosterol (R07487, EC 1.3.1.21). Catalysed by 7-dehydrocholesterol reductase: 100376362.
- Isofucosterol <=> beta-Sitosterol. Isofucosterol + NADPH + H+ <=> beta-Sitosterol + NADP+ (R07488, EC 1.3.1.-). Catalysed by Delta24-sterol reductase: DHCR24 (100369348).
- Episterol <=> 5-Dehydroepisterol. Episterol + 2 Ferrocytochrome b5 + Oxygen + 2 H+ <=> 5-Dehydroepisterol + 2 Ferricytochrome b5 + 2 H2O (R07491, EC 1.14.19.20). Catalysed by Delta7-sterol 5-desaturase: 100375039.
- 5-Dehydroepisterol <=> 24-Methylenecholesterol (R07492, EC 1.3.1.21). Catalysed by 7-dehydrocholesterol reductase: 100376362.
- 24-Methylenecholesterol <=> Campesterol. 24-Methylenecholesterol + NADPH + H+ <=> Campesterol + NADP+ (R07493, EC 1.3.1.-). Catalysed by Delta24-sterol reductase: DHCR24.
- trans,trans-Farnesyl diphosphate <=> Presqualene diphosphate. 2 trans,trans-Farnesyl diphosphate <=> Diphosphate + Presqualene diphosphate (R00702, EC 2.5.1.21). Catalysed by farnesyl-diphosphate farnesyltransferase: 100368580.
- Presqualene diphosphate <=> Squalene. Presqualene diphosphate + NADPH + H+ <=> Diphosphate + Squalene + NADP+ (R02872, EC 2.5.1.21). Catalysed by farnesyl-diphosphate farnesyltransferase: 100368580.
- Squalene <=> (S)-2,3-Epoxysqualene. Squalene + Oxygen + [Reduced NADPH---hemoprotein reductase] <=> (S)-2,3-Epoxysqualene + [Oxidized NADPH---hemoprotein reductase] + H2O (R02874, EC 1.14.14.17). Catalysed by squalene monooxygenase: 100370736.
- Lanosterol <=> 4,4-Dimethyl-5alpha-cholesta-8,14,24-trien-3beta-ol. Lanosterol + 3 [Reduced NADPH---hemoprotein reductase] + 3 Oxygen <=> 4,4-Dimethyl-5alpha-cholesta-8,14,24-trien-3beta-ol + Formate + 3 [Oxidized NADPH---hemoprotein reductase] + 4 H2O (R05640, EC 1.14.14.154). Catalysed by sterol 14alpha-demethylase: 100367489.
- 4,4-Dimethyl-5alpha-cholesta-8,14,24-trien-3beta-ol <=> 14-Demethyllanosterol. 14-Demethyllanosterol + NADP+ <=> 4,4-Dimethyl-5alpha-cholesta-8,14,24-trien-3beta-ol + NADPH + H+ (R05639, EC 1.3.1.70). Catalysed by Delta14-sterol reductase (lamin-B receptor): 100374928, 100376417.
- 14-Demethyllanosterol <=> 4alpha-Methylzymosterol-4-carboxylate. 14-Demethyllanosterol + 6 Ferrocytochrome b5 + 3 Oxygen + 6 H+ <=> 4alpha-Methylzymosterol-4-carboxylate + 6 Ferricytochrome b5 + 4 H2O (R07509, EC 1.14.18.9). Catalysed by methylsterol monooxygenase: 100377445.
- 4alpha-Methylzymosterol-4-carboxylate <=> 3-Keto-4-methylzymosterol. 4alpha-Methylzymosterol-4-carboxylate + NADP+ <=> 3-Keto-4-methylzymosterol + NADPH + H+ + CO2 (R07494, EC 1.1.1.170). Catalysed by sterol-4alpha-carboxylate 3-dehydrogenase (decarboxylating): 100367277.
- 3-Keto-4-methylzymosterol <=> 4alpha-Methylzymosterol. 3-Keto-4-methylzymosterol + NADPH + H+ <=> 4alpha-Methylzymosterol + NADP+ (R07495, EC 1.1.1.270). Catalysed by 17beta-estradiol 17-dehydrogenase / 3beta-hydroxysteroid 3-dehydrogenase: 102804082.
- 4alpha-Methylzymosterol <=> 4alpha-Carboxy-5alpha-cholesta-8,24-dien-3beta-ol. 4alpha-Methylzymosterol + 6 Ferrocytochrome b5 + 3 Oxygen + 6 H+ <=> 4alpha-Carboxy-5alpha-cholesta-8,24-dien-3beta-ol + 6 Ferricytochrome b5 + 4 H2O (R12403, EC 1.14.18.9). Catalysed by methylsterol monooxygenase: 100377445.
- 4alpha-Carboxy-5alpha-cholesta-8,24-dien-3beta-ol <=> Zymosterone. 4alpha-Carboxy-5alpha-cholesta-8,24-dien-3beta-ol + NADP+ <=> Zymosterone + NADPH + H+ + CO2 (R12404, EC 1.1.1.170). Catalysed by sterol-4alpha-carboxylate 3-dehydrogenase (decarboxylating): 100367277.
- Zymosterone <=> Zymosterol. Zymosterone + NADPH + H+ <=> Zymosterol + NADP+ (R12405, EC 1.1.1.270). Catalysed by 17beta-estradiol 17-dehydrogenase / 3beta-hydroxysteroid 3-dehydrogenase: 102804082.
- OPC8-CoA <=> trans-2-Enoyl-OPC8-CoA. OPC8-CoA + FAD <=> trans-2-Enoyl-OPC8-CoA + FADH2 (R07888, EC 1.3.3.6). Catalysed by acyl-CoA oxidase: 100367747, 100372260, 100375404, 100376559, 100376959, 102806573, 102807713.
- 3-Oxo-OPC8-CoA <=> OPC6-CoA. OPC6-CoA + Acetyl-CoA <=> CoA + 3-Oxo-OPC8-CoA (R07891, EC 2.3.1.16). Catalysed by acetyl-CoA acyltransferase 1: 100372855.
- OPC6-CoA <=> trans-2-Enoyl-OPC6-CoA. OPC6-CoA + FAD <=> trans-2-Enoyl-OPC6-CoA + FADH2 (R07892, EC 1.3.3.6). Catalysed by acyl-CoA oxidase: 100367747, 100372260, 100375404, 100376559, 100376959, 102806573, 102807713.
- 3-Oxo-OPC6-CoA <=> OPC4-CoA. OPC4-CoA + Acetyl-CoA <=> CoA + 3-Oxo-OPC6-CoA (R07895, EC 2.3.1.16). Catalysed by acetyl-CoA acyltransferase 1: 100372855.
- OPC4-CoA <=> trans-2-Enoyl-OPC4-CoA. OPC4-CoA + FAD <=> trans-2-Enoyl-OPC4-CoA + FADH2 (R07896, EC 1.3.3.6). Catalysed by acyl-CoA oxidase: 100367747, 100372260, 100375404, 100376559, 100376959, 102806573, 102807713.
- 3-Oxo-OPC4-CoA <=> (+)-7-Isojasmonic acid CoA. (+)-7-Isojasmonic acid CoA + Acetyl-CoA <=> CoA + 3-Oxo-OPC4-CoA (R07899, EC 2.3.1.16). Catalysed by acetyl-CoA acyltransferase 1: 100372855.
- 4-Coumarate <=> p-Coumaroyl-CoA. ATP + 4-Coumarate + CoA <=> AMP + Diphosphate + p-Coumaroyl-CoA (R01616, EC 6.2.1.12). Catalysed by 4-coumarate--CoA ligase: 100373806, 100374282, 100377026, 100377139, 100377142, 102807583.
- 3-Methyl-2-oxobutanoic acid <=> L-Valine. L-Valine + 2-Oxoglutarate <=> 3-Methyl-2-oxobutanoic acid + L-Glutamate (R01214, EC 2.6.1.42). Catalysed by branched-chain amino acid aminotransferase: 100370344.
- (S)-3-Methyl-2-oxopentanoic acid <=> L-Isoleucine. L-Isoleucine + 2-Oxoglutarate <=> (S)-3-Methyl-2-oxopentanoic acid + L-Glutamate (R02199, EC 2.6.1.42). Catalysed by branched-chain amino acid aminotransferase: 100370344.
- Riboflavin <=> FMN. ATP + Riboflavin <=> ADP + FMN (R00549, EC 2.7.1.26). Catalysed by riboflavin kinase: 100369828.
- FMN <=> FAD. ATP + FMN <=> Diphosphate + FAD (R00161, EC 2.7.7.2). Catalysed by FAD synthetase: 100376174.
- 4-Hydroxybenzoate + all-trans-Polyprenyl diphosphate <=> 4-Hydroxy-3-polyprenylbenzoate. all-trans-Polyprenyl diphosphate + 4-Hydroxybenzoate <=> 4-Hydroxy-3-polyprenylbenzoate + Diphosphate (R05000, EC 2.5.1.39). Catalysed by 4-hydroxybenzoate polyprenyltransferase: 100378680.
- 2-Methoxy-6-all-trans-polyprenyl-1,4-benzoquinol <=> 5-Methoxy-2-methyl-3-(all-trans-polyprenyl)benzene-1,4-diol. S-Adenosyl-L-methionine + 2-Methoxy-6-all-trans-polyprenyl-1,4-benzoquinol <=> S-Adenosyl-L-homocysteine + 5-Methoxy-2-methyl-3-(all-trans-polyprenyl)benzene-1,4-diol (R09737, EC 2.1.1.201). Catalysed by 2-methoxy-6-polyprenyl-1,4-benzoquinol methylase: 100367061.
- 5-Methoxy-2-methyl-3-(all-trans-polyprenyl)benzene-1,4-diol <=> 3-Demethylubiquinol. 5-Methoxy-2-methyl-3-(all-trans-polyprenyl)benzene-1,4-diol + Reduced acceptor + Oxygen <=> 3-Demethylubiquinol + Acceptor + H2O (R12067, EC 1.14.99.60). Catalysed by 3-demethoxyubiquinol 3-hydroxylase: 100377736.
- D-Fructose 6-phosphate <=> D-Mannose 6-phosphate. D-Mannose 6-phosphate <=> D-Fructose 6-phosphate (R00772, EC 5.3.1.8). Catalysed by mannose-6-phosphate isomerase: 100370281.
- D-Mannose 6-phosphate <=> D-Mannose 1-phosphate (R01818, EC 5.4.2.8). Catalysed by phosphomannomutase: 100376923.
- D-Mannose 1-phosphate <=> GDP-mannose. GTP + D-Mannose 1-phosphate <=> Diphosphate + GDP-mannose (R00885, EC 2.7.7.13). Catalysed by mannose-1-phosphate guanylyltransferase: 100368026, 100370382.
- L-Galactose <=> L-Galactono-1,4-lactone. L-Galactose + NAD+ <=> L-Galactono-1,4-lactone + NADH + H+ (R07675, EC 1.1.1.122). Catalysed by D-threo-aldose 1-dehydrogenase: 102807573.
- Glycine <=> 5-Aminolevulinate. Succinyl-CoA + Glycine <=> 5-Aminolevulinate + CoA + CO2 (R00830, EC 2.3.1.37). Catalysed by 5-aminolevulinate synthase: 100374546.
- L-Methionine <=> S-Adenosyl-L-methionine. Orthophosphate + Diphosphate + S-Adenosyl-L-methionine <=> ATP + L-Methionine + H2O (R00177, EC 2.5.1.6). Catalysed by S-adenosylmethionine synthetase: 100303509, 100369824, 100370858, 100371994.
- meso-2,6-Diaminoheptanedioate <=> L-Lysine. meso-2,6-Diaminoheptanedioate <=> L-Lysine + CO2 (R00451, EC 4.1.1.20). Catalysed by diaminopimelate decarboxylase: 100368136, 102808522.
- L-Tryptophan <=> Tryptamine. L-Tryptophan <=> Tryptamine + CO2 (R00685, EC 4.1.1.105, 4.1.1.28). Catalysed by aromatic-L-amino-acid/L-tryptophan decarboxylase: 100374376, 100378005.
- Amylose <=> Starch (R02110, EC 2.4.1.18). Catalysed by 1,4-alpha-glucan branching enzyme: 100376863.
- L-Aspartate <=> beta-Alanine. L-Aspartate <=> beta-Alanine + CO2 (R00489, EC 4.1.1.11, 4.1.1.15). Catalysed by glutamate decarboxylase: 100313619; sulfinoalanine decarboxylase / aspartate 1-decarboxylase: 100373513, 102803148.
- Phenylpyruvate <=> L-Phenylalanine. L-Phenylalanine + 2-Oxoglutarate <=> Phenylpyruvate + L-Glutamate (R00694, EC 2.6.1.1, 2.6.1.5). Catalysed by tyrosine aminotransferase: 100374017, 102808732; aspartate aminotransferase, cytoplasmic: 100371200; aspartate aminotransferase, mitochondrial: 100370510, 100371531, 100377105.
- O-Acetyl-L-serine + Hydrogen sulfide <=> L-Cysteine. O-Acetyl-L-serine + Hydrogen sulfide <=> L-Cysteine + Acetate (R00897, EC 2.5.1.47). Catalysed by cysteine synthase: 100377160.
- 24-Methylenecholesterol <=> 24-epi-Campesterol. 24-Methylenecholesterol + NADPH + H+ <=> 24-epi-Campesterol + NADP+ (R11096, EC 1.3.1.-). Catalysed by Delta24-sterol reductase: DHCR24.
- trans,trans-Farnesyl diphosphate <=> ditrans,polycis-Polyprenyl diphosphate. trans,trans-Farnesyl diphosphate + n Isopentenyl diphosphate <=> ditrans,polycis-Polyprenyl diphosphate + n Diphosphate (R05556, EC 2.5.1.87). Catalysed by ditrans,polycis-polyprenyl diphosphate synthase: 100375715; dehydrodolichyl diphosphate syntase complex subunit NUS1: 100375768.
- trans,trans-Farnesyl diphosphate <=> all-trans-Decaprenyl diphosphate. trans,trans-Farnesyl diphosphate + 7 Isopentenyl diphosphate <=> all-trans-Decaprenyl diphosphate + 7 Diphosphate (R09249, EC 2.5.1.91). Catalysed by decaprenyl-diphosphate synthase subunit 1: 100366414; decaprenyl-diphosphate synthase subunit 2: 102803371.
- trans,trans-Farnesyl diphosphate <=> S-Farnesyl protein. trans,trans-Farnesyl diphosphate + Protein-cysteine <=> S-Farnesyl protein + Diphosphate (R09844, EC 2.5.1.58). Catalysed by protein farnesyltransferase subunit beta: 100378820; protein farnesyltransferase/geranylgeranyltransferase type-1 subunit alpha: 100378865.
- S-Farnesyl protein <=> Protein C-terminal S-farnesyl-L-cysteine. S-Farnesyl protein + H2O <=> Protein C-terminal S-farnesyl-L-cysteine + Peptide (R09845, EC 3.4.24.84). Catalysed by STE24 endopeptidase: 100373540; intramembrane prenyl-peptidase: 102808340.
- Protein C-terminal S-farnesyl-L-cysteine <=> Protein C-terminal S-farnesyl-L-cysteine methyl ester. S-Adenosyl-L-methionine + Protein C-terminal S-farnesyl-L-cysteine <=> S-Adenosyl-L-homocysteine + Protein C-terminal S-farnesyl-L-cysteine methyl ester (R04496, EC 2.1.1.100). Catalysed by protein-S-isoprenylcysteine O-methyltransferase: 100367732.
- Farnesylcysteine <=> 2-trans,6-trans-Farnesal. Farnesylcysteine + Oxygen + H2O <=> 2-trans,6-trans-Farnesal + L-Cysteine + Hydrogen peroxide (R09562, EC 1.8.3.5, 1.8.3.6). Catalysed by prenylcysteine oxidase / farnesylcysteine lyase: 102805603.
- Lanosterol <=> 4,4-Dimethyl-5alpha-cholesta-8,14,24-trien-3beta-ol. Lanosterol + 6 Reduced ferredoxin + 6 H+ + 3 Oxygen <=> 4,4-Dimethyl-5alpha-cholesta-8,14,24-trien-3beta-ol + Formate + 6 Oxidized ferredoxin + 4 H2O (R12323, EC 1.14.15.36). Catalysed by sterol 14alpha-demethylase: 100367489.
- Zymosterol <=> 5alpha-Cholest-8-en-3beta-ol. Zymosterol + NADPH + H+ <=> 5alpha-Cholest-8-en-3beta-ol + NADP+ (R07498, EC 1.3.1.72). Catalysed by Delta24-sterol reductase: DHCR24.
- Acyl-carrier protein + Malonyl-CoA <=> Malonyl-[acyl-carrier protein]. Malonyl-CoA + Acyl-carrier protein <=> CoA + Malonyl-[acyl-carrier protein] (R01626, EC 2.3.1.39). Catalysed by [acyl-carrier-protein] S-malonyltransferase: 100366955.
- Acetyl-CoA + Oxaloacetate <=> Citrate. ATP + Citrate + CoA <=> ADP + Orthophosphate + Acetyl-CoA + Oxaloacetate (R00352, EC 2.3.3.8). Catalysed by ATP citrate (pro-S)-lyase: 100377487.
- Acetaldehyde <=> Acetate. Acetaldehyde + NAD+ + H2O <=> Acetate + NADH + H+ (R00710, EC 1.2.1.3). Catalysed by aldehyde dehydrogenase (NAD+): 100367555, 100373465, 100375876, 100377174; aldehyde dehydrogenase family 9 member A1: 100373270; aldehyde dehydrogenase family 7 member A1: 100370075.
- Acetate <=> Acetyl-CoA. ATP + Acetate + CoA <=> AMP + Diphosphate + Acetyl-CoA (R00235, EC 6.2.1.1). Catalysed by acetyl-CoA synthetase: 100373834, 100378537.
- Propanoyl-CoA + Acetyl-CoA <=> 2-Methylacetoacetyl-CoA. Propanoyl-CoA + Acetyl-CoA <=> CoA + 2-Methylacetoacetyl-CoA (R00927, EC 2.3.1.16). Catalysed by acetyl-CoA acyltransferase 2: 100367814; acetyl-CoA acyltransferase 1: 100372855.
- cis-beta-D-Glucosyl-2-hydroxycinnamate <=> cis-2-Hydroxycinnamate. cis-beta-D-Glucosyl-2-hydroxycinnamate + H2O <=> cis-2-Hydroxycinnamate + D-Glucose (R04998, EC 3.2.1.21). Catalysed by beta-glucosidase: 100375100, 100375243, 100375395, 102810079.
- trans-Cinnamate <=> Cinnamoyl-CoA. ATP + trans-Cinnamate + CoA <=> AMP + Diphosphate + Cinnamoyl-CoA (R02255, EC 6.2.1.12). Catalysed by 4-coumarate--CoA ligase: 100373806, 100374282, 100377026, 100377139, 100377142, 102807583.
- Very-long-chain acyl-CoA + Malonyl-CoA <=> Very-long-chain 3-oxoacyl-CoA. Very-long-chain acyl-CoA + Malonyl-CoA <=> Very-long-chain 3-oxoacyl-CoA + CO2 + CoA (R10825, EC 2.3.1.199). Catalysed by elongation of very long chain fatty acids protein 6: 100367727, 100372396, 100372544, 100374419, 100375348, 100375448, 100375500, 100375598, 102807262; elongation of very long chain fatty acids protein 5: 100367881; elongation of very long chain fatty acids protein 4: 100373013, 100375515, 100377822; elongation of very long chain fatty acids protein 7: 100372590.
- Malonyl-CoA <=> Dodecanoyl-[acyl-carrier protein]. Malonyl-CoA + Acetyl-CoA <=> Dodecanoyl-[acyl-carrier protein] (R11671). Catalysed by [acyl-carrier-protein] S-malonyltransferase: 100366955.
- 4-Hydroxybenzoate + all-trans-Nonaprenyl diphosphate <=> 3-Nonaprenyl-4-hydroxybenzoate. all-trans-Nonaprenyl diphosphate + 4-Hydroxybenzoate <=> Diphosphate + 3-Nonaprenyl-4-hydroxybenzoate (R07273, EC 2.5.1.39). Catalysed by 4-hydroxybenzoate polyprenyltransferase: 100378680.
- (9Z,12Z,15Z)-Octadecatrienoic acid <=> Stearidonic acid. (9Z,12Z,15Z)-Octadecatrienoic acid + Reduced acceptor + Oxygen <=> Stearidonic acid + Acceptor + 2 H2O (R07861, EC 1.14.19.-). Catalysed by acyl-CoA 6-desaturase (Delta-6 desaturase): 100373185, 100377526.
- L-Aspartate <=> Oxaloacetate. L-Aspartate + 2-Oxoglutarate <=> Oxaloacetate + L-Glutamate (R00355, EC 2.6.1.1). Catalysed by aspartate aminotransferase, cytoplasmic: 100371200; aspartate aminotransferase, mitochondrial: 100370510, 100371531, 100377105.
- Pyruvate <=> Phosphoenolpyruvate. ATP + Pyruvate <=> ADP + Phosphoenolpyruvate (R00200, EC 2.7.1.40). Catalysed by pyruvate kinase: 100376561.
- Pyruvate <=> Acetyl-CoA. Pyruvate + CoA + NAD+ <=> Acetyl-CoA + CO2 + NADH + H+ (R00209, EC 1.2.1.104). Catalysed by pyruvate dehydrogenase E1 component subunit alpha: 100377167; pyruvate dehydrogenase E1 component subunit beta: Pdhb (100370872); dihydrolipoyl dehydrogenase: 100375492; pyruvate dehydrogenase E2 component (dihydrolipoyllysine-residue acetyltransferase): 100376086.
- Oxaloacetate <=> Phosphoenolpyruvate. GTP + Oxaloacetate <=> GDP + Phosphoenolpyruvate + CO2 (R00431, EC 4.1.1.32). Catalysed by phosphoenolpyruvate carboxykinase (GTP): 100374049.
- Oxaloacetate <=> Phosphoenolpyruvate. ITP + Oxaloacetate <=> IDP + Phosphoenolpyruvate + CO2 (R00726, EC 4.1.1.32). Catalysed by phosphoenolpyruvate carboxykinase (GTP): 100374049.
- Caffeate <=> Caffeoyl-CoA. ATP + Caffeate + CoA <=> AMP + Diphosphate + Caffeoyl-CoA (R01943, EC 6.2.1.12). Catalysed by 4-coumarate--CoA ligase: 100373806, 100374282, 100377026, 100377139, 100377142, 102807583.
- Ferulate <=> Feruloyl-CoA. ATP + Ferulate + CoA <=> AMP + Diphosphate + Feruloyl-CoA (R02194, EC 6.2.1.12). Catalysed by 4-coumarate--CoA ligase: 100373806, 100374282, 100377026, 100377139, 100377142, 102807583.
- Sinapyl alcohol <=> Syringyl lignin (R03919, EC 1.11.1.7). Catalysed by peroxiredoxin 6: 100368122.
- Sinapate <=> Sinapoyl-CoA. ATP + Sinapate + CoA <=> AMP + Diphosphate + Sinapoyl-CoA (R02221, EC 6.2.1.12). Catalysed by 4-coumarate--CoA ligase: 100373806, 100374282, 100377026, 100377139, 100377142, 102807583.
- 5-Hydroxyferulic acid <=> 5-Hydroxyferuloyl-CoA. 5-Hydroxyferulic acid + CoA + ATP <=> 5-Hydroxyferuloyl-CoA + AMP + Diphosphate (R06583, EC 6.2.1.12). Catalysed by 4-coumarate--CoA ligase: 100373806, 100374282, 100377026, 100377139, 100377142, 102807583.
- 3,4-Dihydroxy-L-phenylalanine <=> Dopamine. 3,4-Dihydroxy-L-phenylalanine <=> Dopamine + CO2 (R02080, EC 4.1.1.28). Catalysed by aromatic-L-amino-acid/L-tryptophan decarboxylase: 100374376, 100378005.
- Dopamine <=> 3,4-Dihydroxyphenylacetaldehyde. Dopamine + H2O + Oxygen <=> 3,4-Dihydroxyphenylacetaldehyde + Ammonia + Hydrogen peroxide (R04300, EC 1.4.3.4). Catalysed by monoamine oxidase: 100368936, 100372044, 100376603, 102806201, 102809169.
- L-Tyrosine <=> 3,4-Dihydroxy-L-phenylalanine. L-Tyrosine + Oxygen <=> 3,4-Dihydroxy-L-phenylalanine + H2O (R00731, EC 1.14.18.1). Catalysed by tyrosinase: 100368593, 100368747, 100376573, 100376875.
- L-Tyrosine <=> 3-(4-Hydroxyphenyl)pyruvate. L-Tyrosine + 2-Oxoglutarate <=> 3-(4-Hydroxyphenyl)pyruvate + L-Glutamate (R00734, EC 2.6.1.1, 2.6.1.5). Catalysed by tyrosine aminotransferase: 100374017, 102808732; aspartate aminotransferase, cytoplasmic: 100371200; aspartate aminotransferase, mitochondrial: 100370510, 100371531, 100377105.
- L-Tyrosine <=> Tyramine. L-Tyrosine <=> Tyramine + CO2 (R00736, EC 4.1.1.28). Catalysed by aromatic-L-amino-acid/L-tryptophan decarboxylase: 100374376, 100378005.
- Tyramine <=> Dopamine. Tyramine + Oxygen + NADH + H+ <=> Dopamine + NAD+ + H2O (R02383, EC 1.14.18.1). Catalysed by tyrosinase: 100368593, 100368747, 100376573, 100376875.
- L-Tyrosine <=> 3,4-Dihydroxy-L-phenylalanine. L-Tyrosine + Tetrahydrobiopterin + Oxygen <=> 3,4-Dihydroxy-L-phenylalanine + 4a-Hydroxytetrahydrobiopterin (R07212, EC 1.14.16.2). Catalysed by tyrosine 3-monooxygenase: TH (100329060).
- Coniferyl alcohol <=> Guaiacyl lignin (R02596, EC 1.11.1.7). Catalysed by peroxiredoxin 6: 100368122.
- 4-Coumaryl alcohol <=> p-Hydroxyphenyl lignin (R04007, EC 1.11.1.7). Catalysed by peroxiredoxin 6: 100368122.
- Dimethylallyl diphosphate <=> tRNA containing 6-isopentenyladenosine. Dimethylallyl diphosphate + tRNA adenine <=> Diphosphate + tRNA containing 6-isopentenyladenosine (R01122, EC 2.5.1.75). Catalysed by tRNA dimethylallyltransferase: 102810275.
- Menaquinol <=> 2,3-Epoxymenaquinone. 2,3-Epoxymenaquinone + Gla protein + H2O <=> Menaquinol + Gla protein precursor + CO2 + Oxygen (R09991, EC 4.1.1.90). Catalysed by vitamin K-dependent gamma-carboxylase: 102801874.
- Menaquinone <=> 2,3-Epoxymenaquinone. 2,3-Epoxymenaquinone + Dithiothreitol <=> Menaquinone + Oxidized dithiothreitol + H2O (R09992, EC 1.17.4.4). Catalysed by vitamin-K-epoxide reductase (warfarin-sensitive): 100376428, 102805472.
- Phylloquinone <=> Vitamin K1 epoxide. Phylloquinone + Oxidized dithiothreitol + H2O <=> Vitamin K1 epoxide + Dithiothreitol (R03511, EC 1.17.4.4). Catalysed by vitamin-K-epoxide reductase (warfarin-sensitive): 100376428, 102805472.
- Phylloquinol <=> Vitamin K1 epoxide. Gla protein + Vitamin K1 epoxide + H2O <=> Gla protein precursor + Phylloquinol + CO2 + Oxygen (R05144, EC 4.1.1.90). Catalysed by vitamin K-dependent gamma-carboxylase: 102801874.
- L-Histidine <=> Histamine. L-Histidine <=> Histamine + CO2 (R01167, EC 4.1.1.22). Catalysed by histidine decarboxylase: 100313635.
- 2-Oxoglutarate <=> Succinyl-CoA. 2-Oxoglutarate + CoA + NAD+ <=> Succinyl-CoA + CO2 + NADH + H+ (R08549, EC 1.2.1.105). Catalysed by 2-oxoglutarate dehydrogenase E1 component: 100377219; dihydrolipoyl dehydrogenase: 100375492; 2-oxoglutarate dehydrogenase E2 component (dihydrolipoamide succinyltransferase): 100375886.
- L-Glutamate <=> L-Glutamyl 5-phosphate. ATP + L-Glutamate <=> ADP + L-Glutamyl 5-phosphate (R00239, EC 2.7.2.11). Catalysed by delta-1-pyrroline-5-carboxylate synthetase: ALDH18A1 (100375273).
- Uroporphyrinogen I <=> Coproporphyrinogen I. Uroporphyrinogen I <=> Coproporphyrinogen I + 4 CO2 (R04972, EC 4.1.1.37). Catalysed by uroporphyrinogen decarboxylase: 100372629.
- Coproporphyrinogen III <=> Coproporphyrin III. Coproporphyrinogen III + 3 Oxygen <=> Coproporphyrin III + 3 Hydrogen peroxide (R04178, EC 1.3.3.15). Catalysed by protoporphyrinogen/coproporphyrinogen III oxidase: 100369510.
- Heme <=> Heme O. Heme + H2O + trans,trans-Farnesyl diphosphate <=> Heme O + Diphosphate (R07411, EC 2.5.1.141). Catalysed by heme o synthase: 100370708.
- Heme O <=> Heme A. Heme O + H2O + 2 Acceptor <=> Heme A + 2 Reduced acceptor (R07412, EC 1.17.99.9). Catalysed by heme a synthase: 100367639.
- 3-Phospho-D-glycerate <=> 3-Phospho-D-glyceroyl phosphate. ATP + 3-Phospho-D-glycerate <=> ADP + 3-Phospho-D-glyceroyl phosphate (R01512, EC 2.7.2.3). Catalysed by phosphoglycerate kinase: 100379021.
- 3-Phospho-D-glycerate <=> 3-Phosphonooxypyruvate. 3-Phospho-D-glycerate + NAD+ <=> 3-Phosphonooxypyruvate + NADH + H+ (R01513, EC 1.1.1.95). Catalysed by D-3-phosphoglycerate dehydrogenase / 2-oxoglutarate reductase: 100368293, 100374791.
- L-Serine <=> Pyruvate. L-Serine <=> Pyruvate + Ammonia (R00220, EC 4.3.1.17, 4.3.1.19). Catalysed by threonine dehydratase: 100375322; L-serine/L-threonine ammonia-lyase: 100367535.
- L-Serine <=> O-Phospho-L-serine. O-Phospho-L-serine + H2O <=> L-Serine + Orthophosphate (R00582, EC 3.1.3.3). Catalysed by phosphoserine phosphatase: 100367966.
- O-Phospho-L-serine <=> 3-Phosphonooxypyruvate. O-Phospho-L-serine + 2-Oxoglutarate <=> 3-Phosphonooxypyruvate + L-Glutamate (R04173, EC 2.6.1.52). Catalysed by phosphoserine aminotransferase: 100378872.
- L-Serine <=> L-Cysteine. L-Serine + Hydrogen sulfide <=> L-Cysteine + H2O (R00891, EC 4.2.1.22). Catalysed by cystathionine beta-synthase: 100378497, 102809819.
- L-Serine <=> L-Cystathionine. L-Serine + L-Homocysteine <=> L-Cystathionine + H2O (R01290, EC 4.2.1.22). Catalysed by cystathionine beta-synthase: 100378497, 102809819.
- L-Cystathionine <=> L-Cysteine. L-Cystathionine + H2O <=> L-Cysteine + Ammonia + 2-Oxobutanoate (R01001, EC 4.4.1.1). Catalysed by cystathionine gamma-lyase: 100367547, 100370087, 100373567.
- L-Cystathionine <=> L-Homocysteine. L-Cystathionine + H2O <=> L-Homocysteine + Ammonia + Pyruvate (R01286, EC 4.4.1.13). Catalysed by kynurenine---oxoglutarate transaminase / cysteine-S-conjugate beta-lyase / glutamine---phenylpyruvate transaminase: 102808740.
- L-Homocysteine <=> L-Methionine. 5-Methyltetrahydrofolate + L-Homocysteine <=> Tetrahydrofolate + L-Methionine (R00946, EC 2.1.1.13). Catalysed by 5-methyltetrahydrofolate--homocysteine methyltransferase: 100374464.
- 2-Oxo-5-methylthiopentanoic acid <=> Homomethionine. 2-Oxo-5-methylthiopentanoic acid + L-Amino acid <=> Homomethionine + 2-Oxo acid (R08622, EC 2.6.1.-). Catalysed by branched-chain amino acid aminotransferase: 100370344.
- L-Homocysteine <=> L-Methionine. Betaine + L-Homocysteine <=> N,N-Dimethylglycine + L-Methionine (R02821, EC 2.1.1.5). Catalysed by betaine-homocysteine S-methyltransferase: 100371248, 100372758, 100372908, 100374951, 100376137, 100376292, 100376443, 100376597, 100378429, 100378580, 100378727, 102807376.
- L-Homocysteine <=> L-Methionine. S-Methyl-L-methionine + L-Homocysteine <=> 2 L-Methionine (R11063, EC 2.1.1.10). Catalysed by homocysteine S-methyltransferase: 100370916.
- D-Glycerate <=> 2-Phospho-D-glycerate. D-Glycerate + ATP <=> 2-Phospho-D-glycerate + ADP (R08572, EC 2.7.1.165). Catalysed by glycerate 2-kinase: 100369136.
- 2-Phospho-D-glycerate <=> Phosphoenolpyruvate. 2-Phospho-D-glycerate <=> Phosphoenolpyruvate + H2O (R00658, EC 4.2.1.11). Catalysed by enolase 1/2/3: 100368035; enolase 4: 100377688.
- 2-Phospho-D-glycerate <=> 3-Phospho-D-glycerate (R01518, EC 5.4.2.12). Catalysed by 2,3-bisphosphoglycerate-independent phosphoglycerate mutase: 100374181.
- Ammonia <=> L-Glutamine. L-Glutamine + H2O <=> L-Glutamate + Ammonia (R00256, EC 3.5.1.2, 6.3.5.5). Catalysed by glutaminase: 100374030; carbamoyl-phosphate synthase / aspartate carbamoyltransferase / dihydroorotase: 100373224.
- L-Proline <=> (S)-1-Pyrroline-5-carboxylate. L-Proline + NAD+ <=> (S)-1-Pyrroline-5-carboxylate + NADH + H+ (R01248, EC 1.5.1.2). Catalysed by pyrroline-5-carboxylate reductase: 100369672, 100376371, 100376525.
- L-Proline <=> (S)-1-Pyrroline-5-carboxylate. L-Proline + NADP+ <=> (S)-1-Pyrroline-5-carboxylate + NADPH + H+ (R01251, EC 1.5.1.2). Catalysed by pyrroline-5-carboxylate reductase: 100369672, 100376371, 100376525.
- L-Proline <=> (S)-1-Pyrroline-5-carboxylate. L-Proline + Quinone <=> (S)-1-Pyrroline-5-carboxylate + Hydroquinone (R01253, EC 1.5.5.2). Catalysed by proline dehydrogenase: 100366302.
- ATP + Glycerol <=> ADP + sn-Glycerol 3-phosphate (R00847, EC 2.7.1.30). Catalysed by glycerol kinase: 102805844.
